A KEGG organism pathway
Organism: Anopheles coluzzii (Eukaryotes > Animals > Insects > Diptera)
Derived from the reference map by orthology, which does not show that the pathway is active here.
Only part of this genome's gene assignments is listed here. (part 6 of 9)

Further reactions:
  L-Threonine <=> L-2-Amino-3-oxobutanoic acid. L-Threonine + NAD+ <=> L-2-Amino-3-oxobutanoic acid + NADH + H+ (R01465, EC 1.1.1.103). Catalysed by threonine 3-dehydrogenase: Tdh (120957897).
  D-Aspartate <=> Oxaloacetate. D-Aspartate + H2O + Oxygen <=> Oxaloacetate + Ammonia + Hydrogen peroxide (R00359, EC 1.4.3.1). Catalysed by D-aspartate oxidase: Daao1 (120950474).
  Acetate <=> Acetyl adenylate. ATP + Acetate <=> Diphosphate + Acetyl adenylate (R00316, EC 6.2.1.1). Catalysed by acetyl-CoA synthetase: AcCoAS.
  Acetyl adenylate <=> Acetyl-CoA. Acetyl adenylate + CoA <=> AMP + Acetyl-CoA (R00236, EC 6.2.1.1). Catalysed by acetyl-CoA synthetase: AcCoAS.
  Acetaldehyde <=> Acetate. Acetaldehyde + NAD+ + H2O <=> Acetate + NADH + H+ (R00710, EC 1.2.1.3). Catalysed by aldehyde dehydrogenase (NAD+): Aldh, 120950343, 120955602; aldehyde dehydrogenase family 7 member A1: Aldh7A1.
  Acetaldehyde <=> Acetate. Acetaldehyde + NADP+ + H2O <=> Acetate + NADPH + H+ (R00711, EC 1.2.1.5). Catalysed by aldehyde dehydrogenase (NAD(P)+): Aldh-III.
  Acetyl phosphate <=> Acetate. Acetyl phosphate + H2O <=> Acetate + Orthophosphate (R00317, EC 3.6.1.7). Catalysed by acylphosphatase: 120949268, 120955176.
  Pyruvate <=> Acetyl-CoA. Pyruvate + CoA + NAD+ <=> Acetyl-CoA + CO2 + NADH + H+ (R00209, EC 1.2.1.104). Catalysed by pyruvate dehydrogenase E1 component subunit alpha: 120947754, 120950629, 120961532; pyruvate dehydrogenase E1 component subunit beta: Pdhb (120957258); dihydrolipoyl dehydrogenase: 120955778; pyruvate dehydrogenase E2 component (dihydrolipoyllysine-residue acetyltransferase): muc (120955902).
  Pyruvate <=> (S)-Lactate. (S)-Lactate + NAD+ <=> Pyruvate + NADH + H+ (R00703, EC 1.1.1.27). Catalysed by L-lactate dehydrogenase: 120950559.
  Pyruvate <=> L-Cysteine. L-Cysteine + H2O <=> Hydrogen sulfide + Pyruvate + Ammonia (R00782, EC 4.4.1.1, 4.4.1.13). Catalysed by kynurenine---oxoglutarate transaminase / cysteine-S-conjugate beta-lyase / glutamine---phenylpyruvate transaminase: Kyat; cystathionine gamma-lyase: Cth.
  L-Cystine <=> Thiocysteine. L-Cystine + H2O <=> Pyruvate + Ammonia + Thiocysteine (R02408, EC 4.4.1.1, 4.4.1.13). Catalysed by kynurenine---oxoglutarate transaminase / cysteine-S-conjugate beta-lyase / glutamine---phenylpyruvate transaminase: Kyat; cystathionine gamma-lyase: Cth.
  L-Cysteate <=> 3-Sulfopyruvate. L-Cysteate + 2-Oxoglutarate <=> 3-Sulfopyruvate + L-Glutamate (R02433, EC 2.6.1.1). Catalysed by aspartate aminotransferase, cytoplasmic: Got1; aspartate aminotransferase, mitochondrial: Got2.
  3-Sulfinylpyruvate <=> 3-Sulfino-L-alanine. 3-Sulfino-L-alanine + 2-Oxoglutarate <=> 3-Sulfinylpyruvate + L-Glutamate (R02619, EC 2.6.1.1). Catalysed by aspartate aminotransferase, cytoplasmic: Got1; aspartate aminotransferase, mitochondrial: Got2.
  3-Sulfino-L-alanine <=> L-Cysteine. L-Cysteine + Oxygen <=> 3-Sulfino-L-alanine (R00893, EC 1.13.11.20). Catalysed by cysteine dioxygenase: 120950699.
  L-Cysteine + [Enzyme]-cysteine <=> [Enzyme]-S-sulfanylcysteine. [Enzyme]-cysteine + L-Cysteine <=> [Enzyme]-S-sulfanylcysteine + L-Alanine (R07460, EC 2.8.1.7). Catalysed by cysteine desulfurase: Nfs1 (120957817).
  3-Sulfino-L-alanine <=> Hypotaurine. 3-Sulfino-L-alanine <=> Hypotaurine + CO2 (R02466, EC 4.1.1.15, 4.1.1.29). Catalysed by glutamate decarboxylase: Gad1; sulfinoalanine decarboxylase / aspartate 1-decarboxylase: 120954002, black.
  Taurine <=> L-Cysteate. L-Cysteate <=> Taurine + CO2 (R01682, EC 4.1.1.15, 4.1.1.29). Catalysed by glutamate decarboxylase: Gad1; sulfinoalanine decarboxylase / aspartate 1-decarboxylase: 120954002, black.
  Mercaptopyruvate <=> L-Cysteine. L-Cysteine + 2-Oxoglutarate <=> Mercaptopyruvate + Glutamate (R00896, EC 2.6.1.1). Catalysed by aspartate aminotransferase, cytoplasmic: Got1; aspartate aminotransferase, mitochondrial: Got2.
  Phosphoenolpyruvate <=> Pyruvate. Nucleoside triphosphate + Pyruvate <=> NDP + Phosphoenolpyruvate (R02320, EC 2.7.1.40). Catalysed by pyruvate kinase: 120954018, 120954020.
  2-Oxoglutarate <=> Succinyl-CoA. 2-Oxoglutarate + CoA + NAD+ <=> Succinyl-CoA + CO2 + NADH + H+ (R08549, EC 1.2.1.105). Catalysed by 2-oxoglutarate dehydrogenase E1 component: Nc73EF; dihydrolipoyl dehydrogenase: 120955778; 2-oxoglutarate dehydrogenase E2 component (dihydrolipoamide succinyltransferase): 120948261.
  D-Glutamate <=> D-Glutamine. D-Glutamine + H2O <=> D-Glutamate + Ammonia (R01579, EC 3.5.1.2). Catalysed by glutaminase: GLS.
  2-Methylpropanoyl-CoA <=> 2-Methylprop-2-enoyl-CoA. 2-Methylpropanoyl-CoA + Acceptor <=> 2-Methylprop-2-enoyl-CoA + Reduced acceptor (R02661, EC 1.3.8.1, 1.3.8.5, 1.3.8.7). Catalysed by butyryl-CoA dehydrogenase: Arc42, 120956385; acyl-CoA dehydrogenase: Mcad; short-chain 2-methylacyl-CoA dehydrogenase: 120957175.
  2-Methylprop-2-enoyl-CoA <=> (S)-3-Hydroxyisobutyryl-CoA. 2-Methylprop-2-enoyl-CoA + H2O <=> (S)-3-Hydroxyisobutyryl-CoA (R04224, EC 4.2.1.17). Catalysed by enoyl-CoA hydratase: Echs1; enoyl-CoA hydratase / long-chain 3-hydroxyacyl-CoA dehydrogenase: Mtpalpha.
  (S)-3-Hydroxyisobutyryl-CoA <=> (S)-3-Hydroxyisobutyrate. (S)-3-Hydroxyisobutyryl-CoA + H2O <=> CoA + (S)-3-Hydroxyisobutyrate (R05064, EC 3.1.2.4). Catalysed by 3-hydroxyisobutyryl-CoA hydrolase: Hibch.
  (S)-3-Hydroxyisobutyrate <=> (S)-Methylmalonate semialdehyde. (S)-3-Hydroxyisobutyrate + NAD+ <=> (S)-Methylmalonate semialdehyde + NADH + H+ (R05066, EC 1.1.1.31). Catalysed by 3-hydroxyisobutyrate/3-hydroxypropionate dehydrogenase: 120949917.
  (S)-Methylmalonate semialdehyde <=> Propanoyl-CoA. (S)-Methylmalonate semialdehyde + CoA + NAD+ <=> Propanoyl-CoA + CO2 + NADH + H+ (R00935, EC 1.2.1.27). Catalysed by malonate-semialdehyde dehydrogenase (acetylating) / methylmalonate-semialdehyde dehydrogenase: 120953270.
  (S)-Methylmalonate semialdehyde <=> Methylmalonate. (S)-Methylmalonate semialdehyde + NAD+ + H2O <=> Methylmalonate + NADH + H+ (R03869, EC 1.2.1.3). Catalysed by aldehyde dehydrogenase (NAD+): Aldh, 120950343, 120955602; aldehyde dehydrogenase family 7 member A1: Aldh7A1.
  (S)-Methylmalonate semialdehyde <=> L-3-Aminoisobutanoate. L-3-Aminoisobutanoate + 2-Oxoglutarate <=> (S)-Methylmalonate semialdehyde + L-Glutamate (R04188, EC 2.6.1.22). Catalysed by 4-aminobutyrate aminotransferase / (S)-3-amino-2-methylpropionate transaminase: Gabat.
  2-Methylpropanoyl-CoA <=> [Dihydrolipoyllysine-residue (2-methylpropanoyl)transferase] S-(2-methylpropanoyl)dihydrolipoyllysine. 2-Methylpropanoyl-CoA + Enzyme N6-(dihydrolipoyl)lysine <=> CoA + [Dihydrolipoyllysine-residue (2-methylpropanoyl)transferase] S-(2-methylpropanoyl)dihydrolipoyllysine (R02662, EC 2.3.1.168). Catalysed by 2-oxoisovalerate dehydrogenase E2 component (dihydrolipoyl transacylase): Dbct.
  (9Z,12Z,15Z)-Octadecatrienoic acid <=> Phosphatidylcholine. Phosphatidylcholine + H2O <=> 1-Acyl-sn-glycero-3-phosphocholine + (9Z,12Z,15Z)-Octadecatrienoic acid (R07859, EC 3.1.1.4). Catalysed by secretory phospholipase A2: 120947803, 120947804, 120948004, GIIIspla2 (120955998), GXIVsPLA2 (120956804), 120958968; calcium-independent phospholipase A2: iPLA2-VIA (120948318).
  Phosphatidylcholine <=> Phosphatidate. Phosphatidylcholine + H2O <=> Phosphatidate + Choline (R01310, EC 3.1.4.4). Catalysed by phospholipase D1/2: Pld (120957908); phospholipase D3/4: 120961034.
  Phosphatidylcholine <=> Phosphatidylserine. Phosphatidylcholine + L-Serine <=> Phosphatidylserine + Choline (R07377). Catalysed by phosphatidylserine synthase 1: l(3)77CDf (120956828).
  Phenylpyruvate <=> 2-Hydroxyphenylacetate. Phenylpyruvate + Oxygen <=> 2-Hydroxyphenylacetate + CO2 (R01372, EC 1.13.11.27). Catalysed by 4-hydroxyphenylpyruvate dioxygenase: 120947351.
  Phenylacetic acid <=> Phenylacetaldehyde. Phenylacetaldehyde + NAD+ + H2O <=> Phenylacetic acid + NADH + H+ (R02536, EC 1.2.1.5). Catalysed by aldehyde dehydrogenase (NAD(P)+): Aldh-III.
  Phenylacetic acid <=> Phenylacetaldehyde. Phenylacetaldehyde + NADP+ + H2O <=> Phenylacetic acid + NADPH + H+ (R02537, EC 1.2.1.5). Catalysed by aldehyde dehydrogenase (NAD(P)+): Aldh-III.
  3-Fumarylpyruvate <=> Fumarate + Pyruvate. 3-Fumarylpyruvate + H2O <=> Fumarate + Pyruvate (R01085, EC 3.7.1.5). Catalysed by acylpyruvate hydrolase: 120952298.
  L-Phenylalanine <=> Phenethylamine. L-Phenylalanine <=> Phenethylamine + CO2 (R00699, EC 4.1.1.28). Catalysed by aromatic-L-amino-acid/L-tryptophan decarboxylase: 120957195.
  L-Phenylalanine <=> L-Tyrosine. Tetrahydrobiopterin + L-Phenylalanine + Oxygen <=> Dihydrobiopterin + L-Tyrosine + H2O (R01795, EC 1.14.16.1). Catalysed by phenylalanine-4-hydroxylase: 120949426.
  L-Tyrosine + 3,4-Dihydroxy-L-phenylalanine <=> Dopaquinone. 3,4-Dihydroxy-L-phenylalanine + L-Tyrosine + Oxygen <=> Dopaquinone + 3,4-Dihydroxy-L-phenylalanine + H2O (R02078, EC 1.14.18.1). Catalysed by tyrosinase: 120947481, 120947482, 120947981, 120951745.
  4-Hydroxyphenylacetaldehyde <=> 4-Hydroxyphenylacetate. 4-Hydroxyphenylacetaldehyde + NAD+ + H2O <=> 4-Hydroxyphenylacetate + NADH + H+ (R02695, EC 1.2.1.5). Catalysed by aldehyde dehydrogenase (NAD(P)+): Aldh-III.
  4-Hydroxyphenylacetaldehyde <=> 4-Hydroxyphenylacetate. 4-Hydroxyphenylacetaldehyde + NADP+ + H2O <=> 4-Hydroxyphenylacetate + NADPH + H+ (R02697, EC 1.2.1.5). Catalysed by aldehyde dehydrogenase (NAD(P)+): Aldh-III.
  Caffeate <=> Caffeoyl-CoA. ATP + Caffeate + CoA <=> AMP + Diphosphate + Caffeoyl-CoA (R01943, EC 6.2.1.12). Catalysed by 4-coumarate--CoA ligase: 120948797, 120948798, 120948799, 120950948, 120951659, 120952092, 120952595, 120952807, 120957929, 120957930, 120959320, 120959469, 120959819, 120961678.
  Ferulate <=> Feruloyl-CoA. ATP + Ferulate + CoA <=> AMP + Diphosphate + Feruloyl-CoA (R02194, EC 6.2.1.12). Catalysed by 4-coumarate--CoA ligase: 120948797, 120948798, 120948799, 120950948, 120951659, 120952092, 120952595, 120952807, 120957929, 120957930, 120959320, 120959469, 120959819, 120961678.
  Sinapate <=> Sinapoyl-CoA. ATP + Sinapate + CoA <=> AMP + Diphosphate + Sinapoyl-CoA (R02221, EC 6.2.1.12). Catalysed by 4-coumarate--CoA ligase: 120948797, 120948798, 120948799, 120950948, 120951659, 120952092, 120952595, 120952807, 120957929, 120957930, 120959320, 120959469, 120959819, 120961678.
  5-Hydroxyferulic acid <=> 5-Hydroxyferuloyl-CoA. 5-Hydroxyferulic acid + CoA + ATP <=> 5-Hydroxyferuloyl-CoA + AMP + Diphosphate (R06583, EC 6.2.1.12). Catalysed by 4-coumarate--CoA ligase: 120948797, 120948798, 120948799, 120950948, 120951659, 120952092, 120952595, 120952807, 120957929, 120957930, 120959320, 120959469, 120959819, 120961678.
  4-Coumaryl alcohol <=> p-Hydroxyphenyl lignin (R04007, EC 1.11.1.7). Catalysed by peroxidase: 120958540; peroxiredoxin 6: Prx6a (120949085).
  Coniferyl alcohol <=> Guaiacyl lignin (R02596, EC 1.11.1.7). Catalysed by peroxidase: 120958540; peroxiredoxin 6: Prx6a.
  Sinapyl alcohol <=> Syringyl lignin (R03919, EC 1.11.1.7). Catalysed by peroxidase: 120958540; peroxiredoxin 6: Prx6a.
  2,3-Bisphospho-D-glycerate <=> 2-Phospho-D-glycerate. 2,3-Bisphospho-D-glycerate + H2O <=> 2-Phospho-D-glycerate + Orthophosphate (R09532, EC 3.1.3.80). Catalysed by multiple inositol-polyphosphate phosphatase / 2,3-bisphosphoglycerate 3-phosphatase: Mipp1 (120948682), Mipp2 (120949246).
  D-Ribulose 5-phosphate <=> D-Ribulose. ATP + D-Ribulose <=> ADP + D-Ribulose 5-phosphate (R01526, EC 2.7.1.47). Catalysed by D-ribulokinase: 120953878.
  GMP <=> GDP. GDP + H2O <=> GMP + Orthophosphate (R00328, EC 3.6.1.6). Catalysed by ectonucleoside triphosphate diphosphohydrolase 5/6: NTPase (120955698); soluble calcium-activated nucleotidase 1: 120952836.
  Guanosine 3'-diphosphate 5'-triphosphate <=> Guanosine 3',5'-bis(diphosphate). Guanosine 3'-diphosphate 5'-triphosphate + H2O <=> Guanosine 3',5'-bis(diphosphate) + Orthophosphate (R03409, EC 3.6.1.11). Catalysed by exopolyphosphatase: pn (120949147).
  Guanosine 3',5'-bis(diphosphate) <=> GDP. Guanosine 3',5'-bis(diphosphate) + H2O <=> GDP + Diphosphate (R00336, EC 3.1.7.2). Catalysed by guanosine-3',5'-bis(diphosphate) 3'-pyrophosphohydrolase: Mesh1 (120954022).
  GDP <=> GTP. GTP + Pyruvate <=> GDP + Phosphoenolpyruvate (R00430, EC 2.7.1.40). Catalysed by pyruvate kinase: 120954018, 120954020.
  GTP <=> 3',5'-Cyclic GMP. GTP <=> 3',5'-Cyclic GMP + Diphosphate (R00434, EC 4.6.1.1, 4.6.1.2). Catalysed by adenylate cyclase: ACXD (120952762); guanylate cyclase, other: Gyc88E (120950772), 120958204, Gyc32E (120959163), 120961144; adenylate cyclase 1: rut (120959989); adenylate cyclase 2: Adcy2 (120955519); adenylate cyclase 3: Ac3 (120955699); adenylate cyclase 8: Adcy8 (120949475); adenylate cyclase 9: Ac13E (120960963); adenylate cyclase 10: 120956774; guanylate cyclase soluble subunit alpha: Gycalpha99B (120959411); guanylate cyclase soluble subunit beta: Gycbeta100B (120954549); guanylate cyclase 2F: 120949895; atrial natriuretic peptide receptor 1: 120958106, 120961064.
  3',5'-Cyclic GMP <=> GMP. 3',5'-Cyclic GMP + H2O <=> GMP (R01234, EC 3.1.4.17, 3.1.4.35). Catalysed by dual 3',5'-cyclic-AMP and -GMP phosphodiesterase 11: 120959301; calcium/calmodulin-dependent 3',5'-cyclic nucleotide phosphodiesterase: 120956599; retinal rod rhodopsin-sensitive cGMP 3',5'-cyclic phosphodiesterase subunit delta: PrBP (120958870); high affinity cGMP-specific 3',5'-cyclic phosphodiesterase 9: 120950959; cGMP-specific 3',5'-cyclic phosphodiesterase, invertebrate: 120948436; cGMP-dependent 3',5'-cyclic phosphodiesterase: 120955168.
  Xanthosine 5'-phosphate <=> Xanthosine. Xanthosine 5'-phosphate + H2O <=> Xanthosine + Orthophosphate (R02719, EC 3.1.3.5). Catalysed by 5'-nucleotidase: 120951051, Nt5b; 5'-nucleotidase: 120953694.
  Xanthosine <=> Xanthine. Xanthosine + Orthophosphate <=> Xanthine + alpha-D-Ribose 1-phosphate (R02297, EC 2.4.2.1). Catalysed by purine-nucleoside phosphorylase: 120949002, 120949003.
  1,7-Dimethylxanthine <=> 1,7-Dimethyluric acid. 1,7-Dimethylxanthine + Oxygen + H2O <=> 1,7-Dimethyluric acid + Hydrogen peroxide (R07977, EC 1.17.3.2). Catalysed by xanthine dehydrogenase/oxidase: 120951441, 120951442, 120952638, 120953808, 120953811, 120953812, 120953813, 120953814, 120956350, 120956351.
  dGTP <=> dGMP. dGTP + H2O <=> dGMP + Diphosphate (R01855, EC 3.6.1.-). Catalysed by XTP/dITP diphosphohydrolase: 120960068.
  Deoxyguanosine <=> dGMP. ATP + Deoxyguanosine <=> ADP + dGMP (R01967, EC 2.7.1.145). Catalysed by deoxynucleoside kinase: 120953957.
  Deoxyguanosine <=> dGMP. dGMP + H2O <=> Deoxyguanosine + Orthophosphate (R01968, EC 3.1.3.5, 3.1.3.89). Catalysed by 5'-nucleotidase: 120951051, Nt5b; 5'-deoxynucleotidase: 120955123; 5'-nucleotidase: 120953694.
  Deoxyguanosine <=> Guanine. Deoxyguanosine + Orthophosphate <=> Guanine + 2-Deoxy-D-ribose 1-phosphate (R01969, EC 2.4.2.1). Catalysed by purine-nucleoside phosphorylase: 120949002, 120949003.
  Dihydrofolate <=> Folate. Dihydrofolate + NAD+ <=> Folate + NADH + H+ (R02235, EC 1.5.1.3). Catalysed by dihydrofolate reductase: Dhfr.
  Folate <=> Tetrahydrofolate. Tetrahydrofolate + 2 NAD+ <=> Folate + 2 NADH + 2 H+ (R00937, EC 1.5.1.3). Catalysed by dihydrofolate reductase: Dhfr.
  Tetrahydrofolate <=> 10-Formyltetrahydrofolate. 10-Formyltetrahydrofolate + NADP+ + H2O <=> Tetrahydrofolate + CO2 + NADPH + H+ (R00941, EC 1.5.1.6). Catalysed by formyltetrahydrofolate dehydrogenase: 120956759.
  5,10-Methylenetetrahydrofolate <=> 5-Methyltetrahydrofolate. 5-Methyltetrahydrofolate + NADP+ <=> 5,10-Methylenetetrahydrofolate + NADPH + H+ (R01224, EC 1.5.1.53). Catalysed by methylenetetrahydrofolate reductase (NADPH): 120953025.
  Folinic acid <=> 5,10-Methenyltetrahydrofolate. ATP + Folinic acid + H+ <=> ADP + Orthophosphate + 5,10-Methenyltetrahydrofolate (R02301, EC 6.3.3.2). Catalysed by 5-formyltetrahydrofolate cyclo-ligase: Mthfs (120952474).
  Tetrahydrofolate <=> 10-Formyltetrahydrofolate. L-Methionyl-tRNA + 10-Formyltetrahydrofolate <=> Tetrahydrofolate + N-Formylmethionyl-tRNA (R03940, EC 2.1.2.9). Catalysed by methionyl-tRNA formyltransferase: 120952065.
  Tetrahydrofolate <=> 5,10-Methenyltetrahydrofolate. 5'-Phosphoribosylglycinamide + 5,10-Methenyltetrahydrofolate + H2O <=> 5'-Phosphoribosyl-N-formylglycinamide + Tetrahydrofolate (R04326, EC 2.1.2.2). Catalysed by phosphoribosylamine--glycine ligase / phosphoribosylglycinamide formyltransferase / phosphoribosylformylglycinamidine cyclo-ligase: Gart.
  Folate <=> Tetrahydrofolate. Tetrahydrofolate + 2 NADP+ <=> Folate + 2 NADPH + 2 H+ (R00940, EC 1.5.1.3). Catalysed by dihydrofolate reductase: Dhfr.
  Dihydrofolate <=> Folate. Dihydrofolate + NADP+ <=> Folate + NADPH + H+ (R02236, EC 1.5.1.3). Catalysed by dihydrofolate reductase: Dhfr.
  Methanethiol <=> Hydrogen sulfide. Methanethiol + Oxygen + H2O <=> Hydrogen sulfide + Formaldehyde + Hydrogen peroxide (R01851, EC 1.8.3.4). Catalysed by methanethiol oxidase: 120957706.
  AMP <=> Adenosine. ATP + Adenosine <=> ADP + AMP (R00185, EC 2.7.1.20). Catalysed by adenosine kinase: Adk2 (120957230), Adk3 (120958329).
  Adenosine <=> Adenine. Adenosine + Orthophosphate <=> Adenine + alpha-D-Ribose 1-phosphate (R01561, EC 2.4.2.1). Catalysed by purine-nucleoside phosphorylase: 120949002, 120949003.
  AMP <=> Adenine. AMP + Diphosphate <=> Adenine + 5-Phospho-alpha-D-ribose 1-diphosphate (R00190, EC 2.4.2.7). Catalysed by adenine phosphoribosyltransferase: Aprt (120950938).
  P1,P4-Bis(5'-adenosyl)tetraphosphate <=> ATP. P1,P4-Bis(5'-adenosyl)tetraphosphate + H2O <=> ATP + AMP (R00184, EC 3.6.1.17). Catalysed by bis(5'-nucleosidyl)-tetraphosphatase: Apf (120955684).
  ATP <=> 3',5'-Cyclic AMP. ATP <=> 3',5'-Cyclic AMP + Diphosphate (R00089, EC 4.6.1.1). Catalysed by adenylate cyclase: ACXD; adenylate cyclase 1: rut; adenylate cyclase 2: Adcy2; adenylate cyclase 3: Ac3; adenylate cyclase 8: Adcy8; adenylate cyclase 9: Ac13E; adenylate cyclase 10: 120956774.
  3',5'-Cyclic AMP <=> AMP. 3',5'-Cyclic AMP + H2O <=> AMP (R00191, EC 3.1.4.17, 3.1.4.53). Catalysed by cAMP-specific phosphodiesterase 4: 120952983, 120959054; dual 3',5'-cyclic-AMP and -GMP phosphodiesterase 11: 120959301; calcium/calmodulin-dependent 3',5'-cyclic nucleotide phosphodiesterase: 120956599; cGMP-dependent 3',5'-cyclic phosphodiesterase: 120955168; high affinity cAMP-specific and IBMX-insensitive 3',5'-cyclic phosphodiesterase 8: Pde8 (120949498).
  dATP <=> dADP. dATP + Pyruvate <=> dADP + Phosphoenolpyruvate (R01138, EC 2.7.1.40). Catalysed by pyruvate kinase: 120954018, 120954020.
  dADP <=> dAMP. ATP + dAMP <=> ADP + dADP (R01547, EC 2.7.4.3). Catalysed by adenylate kinase: Ak2, Ak1; adenylate kinase: Ak6.
  dAMP <=> Deoxyadenosine. dAMP + H2O <=> Deoxyadenosine + Orthophosphate (R02088, EC 3.1.3.5, 3.1.3.89). Catalysed by 5'-nucleotidase: 120951051, Nt5b; 5'-deoxynucleotidase: 120955123; 5'-nucleotidase: 120953694.
  Deoxyadenosine <=> Deoxyinosine. Deoxyadenosine + H2O <=> Deoxyinosine + Ammonia (R02556, EC 3.5.4.4). Catalysed by adenosine deaminase CECR1: 120950636, 120951791, 120953538.
  Deoxyadenosine <=> Adenine. Deoxyadenosine + Orthophosphate <=> Adenine + 2-Deoxy-D-ribose 1-phosphate (R02557, EC 2.4.2.1). Catalysed by purine-nucleoside phosphorylase: 120949002, 120949003.
  dAMP <=> Deoxyadenosine. ATP + Deoxyadenosine <=> ADP + dAMP (R02089, EC 2.7.1.145). Catalysed by deoxynucleoside kinase: 120953957.
  Sulfite <=> Sulfate. Sulfite + Oxygen + H2O <=> Sulfate + Hydrogen peroxide (R00533, EC 1.8.3.1). Catalysed by sulfite oxidase: shop (120957357).
  Hydrogen sulfide <=> S-Sulfanylglutathione. Hydrogen sulfide + Glutathione + Quinone <=> S-Sulfanylglutathione + Hydroquinone (R11929, EC 1.8.5.8). Catalysed by eukaryotic sulfide quinone oxidoreductase: Sqor (120949931).
  S-Sulfanylglutathione <=> Sulfite. S-Sulfanylglutathione + Oxygen + H2O <=> Glutathione + Sulfite (R08678, EC 1.13.11.18). Catalysed by sulfur dioxygenase: 120947320, sprt (120950987).
  1-(5'-Phosphoribosyl)-5-amino-4-imidazolecarboxamide <=> 5-Amino-4-imidazolecarboxyamide. 1-(5'-Phosphoribosyl)-5-amino-4-imidazolecarboxamide + Diphosphate <=> 5-Amino-4-imidazolecarboxyamide + 5-Phospho-alpha-D-ribose 1-diphosphate (R04378, EC 2.4.2.7). Catalysed by adenine phosphoribosyltransferase: Aprt.
  Hypoxanthine <=> Deoxyinosine. Deoxyinosine + Orthophosphate <=> Hypoxanthine + 2-Deoxy-D-ribose 1-phosphate (R02748, EC 2.4.2.1). Catalysed by purine-nucleoside phosphorylase: 120949002, 120949003.
  Dimethylallyl diphosphate <=> tRNA containing 6-isopentenyladenosine. Dimethylallyl diphosphate + tRNA adenine <=> Diphosphate + tRNA containing 6-isopentenyladenosine (R01122, EC 2.5.1.75). Catalysed by tRNA dimethylallyltransferase: 120948724.
  3-Methyl-2-oxobutanoic acid <=> [Dihydrolipoyllysine-residue (2-methylpropanoyl)transferase] S-(2-methylpropanoyl)dihydrolipoyllysine. 3-Methyl-2-oxobutanoic acid + Enzyme N6-(lipoyl)lysine <=> [Dihydrolipoyllysine-residue (2-methylpropanoyl)transferase] S-(2-methylpropanoyl)dihydrolipoyllysine + CO2 (R01701, EC 1.2.4.4). Catalysed by 2-oxoisovalerate dehydrogenase E1 component subunit alpha: BckdhA; 2-oxoisovalerate dehydrogenase E1 component subunit beta: BckdhB.
  2-Oxobutanoate <=> 2-(alpha-Hydroxypropyl)thiamine diphosphate. 2-Oxobutanoate + Thiamin diphosphate <=> 2-(alpha-Hydroxypropyl)thiamine diphosphate + CO2 (R10996, EC 1.2.4.4). Catalysed by 2-oxoisovalerate dehydrogenase E1 component subunit alpha: BckdhA; 2-oxoisovalerate dehydrogenase E1 component subunit beta: BckdhB.
  2-(alpha-Hydroxypropyl)thiamine diphosphate <=> Enzyme N6-(S-propyldihydrolipoyl)lysine. 2-(alpha-Hydroxypropyl)thiamine diphosphate + Enzyme N6-(lipoyl)lysine <=> Enzyme N6-(S-propyldihydrolipoyl)lysine + Thiamin diphosphate (R10997, EC 1.2.4.4). Catalysed by 2-oxoisovalerate dehydrogenase E1 component subunit alpha: BckdhA; 2-oxoisovalerate dehydrogenase E1 component subunit beta: BckdhB.
  (S)-3-Methyl-2-oxopentanoic acid <=> [Dihydrolipoyllysine-residue (2-methylpropanoyl)transferase] S-(2-methylbutanoyl)dihydrolipoyllysine. (S)-3-Methyl-2-oxopentanoic acid + Enzyme N6-(lipoyl)lysine <=> [Dihydrolipoyllysine-residue (2-methylpropanoyl)transferase] S-(2-methylbutanoyl)dihydrolipoyllysine + CO2 (R04225, EC 1.2.4.4). Catalysed by 2-oxoisovalerate dehydrogenase E1 component subunit alpha: BckdhA; 2-oxoisovalerate dehydrogenase E1 component subunit beta: BckdhB.
  (S)-2-Methylbutanoyl-CoA <=> [Dihydrolipoyllysine-residue (2-methylpropanoyl)transferase] S-(2-methylbutanoyl)dihydrolipoyllysine. (S)-2-Methylbutanoyl-CoA + Enzyme N6-(dihydrolipoyl)lysine <=> CoA + [Dihydrolipoyllysine-residue (2-methylpropanoyl)transferase] S-(2-methylbutanoyl)dihydrolipoyllysine (R03174, EC 2.3.1.168). Catalysed by 2-oxoisovalerate dehydrogenase E2 component (dihydrolipoyl transacylase): Dbct.
  D-Fructose <=> D-Fructose 6-phosphate. ATP + D-Fructose <=> ADP + D-Fructose 6-phosphate (R00760, EC 2.7.1.1). Catalysed by hexokinase: Hex-A.
  D-Fructose 1-phosphate <=> Glycerone phosphate. D-Fructose 1-phosphate <=> Glycerone phosphate + D-Glyceraldehyde (R02568, EC 4.1.2.13). Catalysed by fructose-bisphosphate aldolase, class I: Ald1.
  alpha-D-Glucose <=> beta-D-Glucose (R01602, EC 5.1.3.3). Catalysed by aldose 1-epimerase: 120953562.
  beta-D-Glucose <=> beta-D-Glucose 6-phosphate. ATP + beta-D-Glucose <=> ADP + beta-D-Glucose 6-phosphate (R01600, EC 2.7.1.1). Catalysed by hexokinase: Hex-A.
  beta-D-Glucose <=> beta-D-Glucose 6-phosphate. beta-D-Glucose + ADP <=> beta-D-Glucose 6-phosphate + AMP (R09086, EC 2.7.1.147). Catalysed by ADP-dependent glucokinase: 120950186.
  alpha-D-Glucose 6-phosphate <=> alpha-D-Glucose. alpha-D-Glucose 6-phosphate + H2O <=> alpha-D-Glucose + Orthophosphate (R01788, EC 3.1.3.9). Catalysed by glucose-6-phosphatase: G6P (120958851).
  CMP <=> Cytidine. CMP + H2O <=> Cytidine + Orthophosphate (R00511, EC 3.1.3.5, 3.1.3.91). Catalysed by 5'-nucleotidase: 120951051, Nt5b; 5'-nucleotidase: 120953694; 7-methylguanosine nucleotidase: cN-IIIB (120955130).
  Cytidine <=> Uridine. Cytidine + H2O <=> Uridine + Ammonia (R01878, EC 3.5.4.5). Catalysed by cytidine deaminase: 120955288.
  Malonate <=> Malonyl-CoA. ATP + Malonate + CoA <=> AMP + Diphosphate + Malonyl-CoA (R12300, EC 6.2.1.76, 6.2.1.-). Catalysed by malonyl-CoA/methylmalonyl-CoA synthetase: Acsf3.
  Uracil <=> Pseudouridine 5'-phosphate. Uracil + D-Ribose 5-phosphate <=> Pseudouridine 5'-phosphate + H2O (R01055, EC 4.2.1.70). Catalysed by pseudouridylate synthase / pseudouridine kinase: 120948809.
  CMP <=> Cytidine. ATP + Cytidine <=> ADP + CMP (R00513, EC 2.7.1.48). Catalysed by uridine kinase: l(2)k01209 (120947795), Uck (120949484).
  CMP <=> Cytidine. UTP + Cytidine <=> UDP + CMP (R00516). Catalysed by uridine kinase: l(2)k01209, Uck.
  CMP <=> Cytidine. GTP + Cytidine <=> GDP + CMP (R00517, EC 2.7.1.48). Catalysed by uridine kinase: l(2)k01209, Uck.
  CMP <=> Cytidine. dATP + Cytidine <=> dADP + CMP (R01548). Catalysed by uridine kinase: l(2)k01209, Uck.
  CMP <=> Cytidine. dGTP + Cytidine <=> dGDP + CMP (R02091). Catalysed by uridine kinase: l(2)k01209, Uck.
  CMP <=> Cytidine. dCTP + Cytidine <=> dCDP + CMP (R02371). Catalysed by uridine kinase: l(2)k01209, Uck.
  CMP <=> Cytidine. dUTP + Cytidine <=> dUDP + CMP (R02372). Catalysed by uridine kinase: l(2)k01209, Uck.
  CDP <=> CMP. ATP + CMP <=> ADP + CDP (R00512, EC 2.7.4.14). Catalysed by UMP-CMP kinase: Dak1.
  dUDP <=> dUMP. ATP + dUMP <=> ADP + dUDP (R02098, EC 2.7.4.9). Catalysed by dTMP kinase: 120948266.
  dUMP <=> dCMP. dCMP + H2O <=> dUMP + Ammonia (R01663, EC 3.5.4.12). Catalysed by dCMP deaminase: 120955832.
  D-Proline <=> 1-Pyrroline-2-carboxylate. D-Proline + Oxygen <=> 1-Pyrroline-2-carboxylate + Hydrogen peroxide (R02894, EC 1.4.3.3). Catalysed by D-amino-acid oxidase: 120948434, Daao2.
  L-Serine <=> L-Cysteine. L-Serine + Hydrogen sulfide <=> L-Cysteine + H2O (R00891, EC 4.2.1.22). Catalysed by cystathionine beta-synthase: 120955704.
  L-Serine <=> 5,10-Methylenetetrahydromethanopterin. L-Serine + 5,6,7,8-Tetrahydromethanopterin <=> 5,10-Methylenetetrahydromethanopterin + Glycine + H2O (R09099, EC 2.1.2.1). Catalysed by glycine hydroxymethyltransferase: Shmt.
  Chitin <=> N-Acetyl-D-glucosamine. Chitin + H2O <=> N-Acetyl-D-glucosamine + Chitin (R01206, EC 3.2.1.14). Catalysed by chitinase: 120948789, 120949615, Cht11 (120950740), 120951799, 120955929, 120958880.
  Chitin <=> Chitobiose. Chitin + H2O <=> Chitobiose + Chitin (R02334, EC 3.2.1.14). Catalysed by chitinase: 120948789, 120949615, Cht11, 120951799, 120955929, 120958880.
  Chitobiose <=> N-Acetyl-D-glucosamine. Chitobiose + H2O <=> 2 N-Acetyl-D-glucosamine (R00022, EC 3.2.1.52). Catalysed by hexosaminidase: Hexo1, 120948884, 120957380.
  Uroporphyrinogen I <=> Coproporphyrinogen I. Uroporphyrinogen I <=> Coproporphyrinogen I + 4 CO2 (R04972, EC 4.1.1.37). Catalysed by uroporphyrinogen decarboxylase: Urod.
  Heme <=> Biliverdin. Heme + 3 [Reduced NADPH---hemoprotein reductase] + 3 Oxygen <=> Biliverdin + CO + Fe2+ + 3 [Oxidized NADPH---hemoprotein reductase] + 3 H2O (R00311, EC 1.14.14.18). Catalysed by heme oxygenase 2: Ho (120961725).
  Heme <=> Cytochrome c. Cytochrome c <=> Apocytochrome c + Heme (R02480, EC 4.4.1.17). Catalysed by cytochrome c heme-lyase: Cchl (120950605).
  Heme <=> Heme O. Heme + H2O + trans,trans-Farnesyl diphosphate <=> Heme O + Diphosphate (R07411, EC 2.5.1.141). Catalysed by heme o synthase: Cox10 (120957372).
  Heme O <=> Heme A. Heme O + H2O + 2 Acceptor <=> Heme A + 2 Reduced acceptor (R07412, EC 1.17.99.9). Catalysed by heme a synthase: 120953038.
  L-Proline <=> Hydroxyproline. L-Proline + 2-Oxoglutarate + Oxygen <=> Hydroxyproline + Succinate + CO2 (R01252, EC 1.14.11.2). Catalysed by prolyl 4-hydroxylase: 120948501, 120949192, 120950413.
  Hydroxyproline <=> L-1-Pyrroline-3-hydroxy-5-carboxylate. Hydroxyproline + NAD+ <=> L-1-Pyrroline-3-hydroxy-5-carboxylate + NADH + H+ (R03291, EC 1.5.1.2). Catalysed by pyrroline-5-carboxylate reductase: P5cr-2, P5cr.
  Hydroxyproline <=> L-1-Pyrroline-3-hydroxy-5-carboxylate. Hydroxyproline + NADP+ <=> L-1-Pyrroline-3-hydroxy-5-carboxylate + NADPH + H+ (R03293, EC 1.5.1.2). Catalysed by pyrroline-5-carboxylate reductase: P5cr-2, P5cr.
  alpha-D-Ribose 1-phosphate <=> D-Ribose 5-phosphate (R01057, EC 5.4.2.2). Catalysed by phosphoglucomutase: Pgm1.
  UMP <=> Uridine. UMP + H2O <=> Uridine + Orthophosphate (R00963, EC 3.1.3.5). Catalysed by 5'-nucleotidase: 120951051, Nt5b; 5'-nucleotidase: 120953694.
  UMP <=> Uridine. UTP + Uridine <=> UDP + UMP (R00967). Catalysed by uridine kinase: l(2)k01209, Uck.
  UMP <=> Uridine. GTP + Uridine <=> GDP + UMP (R00968, EC 2.7.1.48). Catalysed by uridine kinase: l(2)k01209, Uck.
  UMP <=> Uridine. ITP + Uridine <=> IDP + UMP (R00970). Catalysed by uridine kinase: l(2)k01209, Uck.
  UMP <=> Uridine. dGTP + Uridine <=> dGDP + UMP (R01880). Catalysed by uridine kinase: l(2)k01209, Uck.
  UMP <=> Uridine. dTTP + Uridine <=> dTDP + UMP (R02097). Catalysed by uridine kinase: l(2)k01209, Uck.
  UMP <=> Uridine. dCTP + Uridine <=> dCDP + UMP (R02327). Catalysed by uridine kinase: l(2)k01209, Uck.
  UMP <=> Uridine. dUTP + Uridine <=> dUDP + UMP (R02332). Catalysed by uridine kinase: l(2)k01209, Uck.
  Riboflavin <=> FMN. FMN + H2O <=> Riboflavin + Orthophosphate (R00548, EC 3.1.3.2). Catalysed by low molecular weight phosphotyrosine protein phosphatase: Argp, 120961675; lysosomal acid phosphatase: Acph-1 (120947618), 120954025.
  Thiamin diphosphate <=> Thiamin monophosphate. Thiamin diphosphate + H2O <=> Thiamin monophosphate + Orthophosphate (R00615, EC 3.6.1.15). Catalysed by nucleoside-triphosphatase: 120949950.
  Thiamin diphosphate <=> Thiamin triphosphate. Thiamin diphosphate + ADP <=> Thiamin triphosphate + AMP (R11319, EC 2.7.4.3). Catalysed by adenylate kinase: Ak2, Ak1.
  1-Phosphatidyl-D-myo-inositol <=> Inositol 1-phosphate. 1-Phosphatidyl-D-myo-inositol + H2O <=> Inositol 1-phosphate + 1,2-Diacyl-sn-glycerol (R03332, EC 3.1.4.11). Catalysed by phosphatidylinositol phospholipase C, gamma-1: sl; phosphatidylinositol phospholipase C, beta: norpA, Plc21C; phosphatidylinositol phospholipase C, epsilon: 120953985.
  Inositol 1-phosphate <=> myo-Inositol. Inositol 1-phosphate + H2O <=> myo-Inositol + Orthophosphate (R01185, EC 3.1.3.25). Catalysed by myo-inositol-1(or 4)-monophosphatase: 120952926, 120959424.

The pathway described above: Metabolic pathways - Anopheles coluzzii
KEGG pathway acoz01100
